superpathway of chorismate metabolism in Lactobacillus iners
Subsystem of Lactobacillus iners SPIN 2503V10-D (Tjmoutinho/Lactobacillus), a genome-scale metabolic model of Lactobacillus iners. It holds 3 reactions and 1 gene.
The model file names no subsystems; reactions are grouped by the subsystem or pathway that their identifiers have in BiGG, VMH, KEGG or MetaCyc, so a group may be only a fragment of its pathway.

- H2O + GTP => Formate + H+ + 7,8-Dihydroneopterin 3'-triphosphate in the cytosol. GTP 7,8-8,9-dihydrolase (EC 3.5.4.16), encoded by 879296_._3_._peg_._503.
- 1-4-Dihydroxy-2-naphthoate + Farnesylfarnesylgeraniol => CO2 + PPi + 2-Demethylmenaquinol 8 in the cytosol. 1,4-dihydroxy-2-naphthoate octaprenyltransferase (EC 2.5.1.74), no gene assigned.
- S-Adenosyl-L-methionine + 2-Demethylmenaquinol 8 => S-Adenosyl-homocysteine + H+ + Menaquinol 8 in the cytosol. S-adenosylmethione:2-demthylmenaquinole methyltransferase (menaquinone 8) (EC 2.1.1.163), no gene assigned.